One subsystem of BL7 (wtscott31/megasphaera-mjr8396c-gem), a genome-scale metabolic model of an organism or community that the file does not name: 13 reactions and 3 genes.

- H2O + H+ + Adenosine => NH3 + Inosine in the cytosol. Adenosine aminohydrolase (EC 3.5.4.4), no gene assigned.
- Phosphate + Inosine <=> Ribose 1-phosphate + HYXN in the cytosol. inosine:phosphate alpha-D-ribosyltransferase (EC 2.4.2.1), encoded by APHX01000023_1_32 or APHX01000023_1_70.
- Phosphate + Deoxyinosine <=> deoxyribose-1-phosphate + HYXN in the cytosol. Deoxyinosine:orthophosphate ribosyltransferase (EC 2.4.2.2, 2.4.2.4), encoded by APHX01000023_1_32 or APHX01000023_1_70 or APHX01000074_1_10.
- Phosphate + Deoxyguanosine <=> deoxyribose-1-phosphate + Guanine in the cytosol. Deoxyguanosine:orthophosphate ribosyltransferase (EC 2.4.2.2, 2.4.2.4), encoded by APHX01000023_1_32 or APHX01000023_1_70 or APHX01000074_1_10.
- Phosphate + Guanosine <=> Ribose 1-phosphate + Guanine in the cytosol. guanosine:phosphate alpha-D-ribosyltransferase (EC 2.4.2.1), encoded by APHX01000023_1_32 or APHX01000023_1_70.
- Phosphate + Adenosine <=> Ribose 1-phosphate + Adenine in the cytosol. Adenosine:phosphate alpha-D-ribosyltransferase (EC 2.4.2.1), encoded by APHX01000023_1_32 or APHX01000023_1_70.
- Phosphate + Deoxyadenosine <=> Adenine + deoxyribose-1-phosphate in the cytosol. Deoxyadenosine:orthophosphate ribosyltransferase (EC 2.4.2.1), encoded by APHX01000023_1_32 or APHX01000023_1_70.
- Phosphate + Deoxyuridine <=> Uracil + deoxyribose-1-phosphate in the cytosol. deoxyuridine:orthophosphate 2-deoxy-D-ribosyltransferase (EC 2.4.2.2, 2.4.2.4), encoded by APHX01000023_1_32 or APHX01000023_1_70 or APHX01000074_1_10.
- Phosphate + Nebularine <=> Ribose 1-phosphate + Purine in the cytosol. purine-nucleoside:phosphate ribosyltransferase (EC 2.4.2.1), encoded by APHX01000023_1_32 or APHX01000023_1_70.
- Phosphate + N-Ribosylnicotinamide => H+ + Ribose 1-phosphate + Nicotinamide in the cytosol. N-Ribosylnicotinamide:orthophosphate ribosyltransferase (EC 2.4.2.1), encoded by APHX01000023_1_32 or APHX01000023_1_70.
- Phosphate + Nicotinate D-ribonucleoside => H+ + Ribose 1-phosphate + Niacin in the cytosol. Nicotinate D-ribonucleoside:orthophosphate ribosyltransferase (EC 2.4.2.1), encoded by APHX01000023_1_32 or APHX01000023_1_70.
- Phosphate + Xanthosine => Ribose 1-phosphate + XAN in the cytosol. Xanthosine:orthophosphate ribosyltransferase (EC 2.4.2.1), encoded by APHX01000023_1_32 or APHX01000023_1_70.
- H2O + H+ + Deoxyadenosine => NH3 + Deoxyinosine in the cytosol. Deoxyadenosine aminohydrolase (EC 3.5.4.4), no gene assigned.

Genes: APHX01000023_1_32, APHX01000023_1_70, APHX01000074_1_10

Subsystem: purine deoxyribonucleosides degradation I